Reactions with no subsystem in Shigella dysenteriae serotype 1 (strain Sd197) (part 6 of 6)
Subsystem of Path2Models BMID000000141473, a genome-scale metabolic model of Shigella dysenteriae serotype 1 (strain Sd197). It holds 857 reactions and 573 genes.

718. MNXR24355_i
   ferric (2,3-dihydroxybenzoylserine)3 <-> ferric enterobactin + H2O  (intracellular)
   Genes: MetaCyc_GJEW_512_MONOMER

719. MNXR61645_i, EC 3.1.21.1
   double-stranded DNA <-> a 5' phosphodinucleotide + a 5'-phosphooligonucleotide  (intracellular)
   Genes: MetaCyc_GJEW_3123_MONOMER

720. MNXR63859_i, EC 3.1.11.5
   double-stranded DNA <-> a 5'-phosphooligonucleotide  (intracellular)
   Genes: MetaCyc_GJEW_3032_MONOMER or MetaCyc_GJEW_3033_MONOMER or MetaCyc_GJEW_3035_MONOMER

721. MNXR26369_i, EC 6.3.2.10
   H(+) + UDP-N-acetylmuramoyl-L-alanyl-gamma-D-glutamyl-L-lysyl-D-alanyl-D-alanine(3-) + ADP + phosphate <-> ATP + D-alanyl-D-alanine + UDP-N-acetylmuramoyl-L-alanyl-D-gamma-glutamyl-L-lysine(3-)  (intracellular)
   Genes: MetaCyc_GJEW_115_MONOMER

722. MNXR24195_i, EC 1.-.-.-
   2 H(+) + N-ethylmaleimide <-> N-ethylsuccinimide  (intracellular)
   Genes: MetaCyc_GJEW_1872_MONOMER

723. MNXR1900_i
   3 H2O + enterobactin <-> 3 H(+) + 3 N-(2,3-dihydroxybenzoyl)-L-serinate  (intracellular)
   Genes: MetaCyc_GJEW_512_MONOMER

724. MNXR62082_i, EC 2.3.1.-
   phosphate + propanoyl-CoA <-> CoA + propanoyl phosphate  (intracellular)
   Genes: MetaCyc_GJEW_2489_MONOMER

725. ATP:1,6-anhydro-N-acetylmuramate 6-phosphotransferase, EC 2.7.1.170
   H2O + 1,6-anhydro-N-acetyl-beta-muramate + ATP <-> H(+) + N-acetyl-beta-muramate 6-phosphate + ADP  (intracellular)
   Genes: MetaCyc_GJEW_1859_MONOMER

726. MNXR63919_i
   3-trans,5-cis-tetradecadienoyl-CoA <-> 2-trans,5-cis-tetradecadienoyl-CoA  (intracellular)

727. MNXR24269_i
   H2O + 2-trans,5-cis-tetradecadienoyl-CoA <-> 3-hydroxy-5-cis-tetradecenoyl-CoA  (intracellular)

728. MNXR20028_i, EC 4.2.99.18
   a 3'-terminal unsaturated sugar + a 5'-phosphopolynucleotide <-> a DNA containing abasic site  (intracellular)
   Genes: MetaCyc_GJEW_1852_MONOMER

729. MNXR63871_i
   ADP + single-stranded DNA + phosphate <-> a supercoiled duplex DNA + ATP  (intracellular)
   Genes: MetaCyc_GJEW_4782_MONOMER or MetaCyc_GJEW_796_MONOMER or MetaCyc_GJEW_3917_MONOMER or MetaCyc_GJEW_4080_MONOMER or MetaCyc_GJEW_4518_MONOMER

730. MNXR24206_i, EC 2.7.7.-
   an insertion sequence element IS30 <-> an insertion sequence IS30 with integrated transposon  (intracellular)
   Genes: MetaCyc_GJEW_4674_MONOMER or MetaCyc_GJEW_4713_MONOMER or MetaCyc_GJEW_4720_MONOMER or MetaCyc_GJEW_4771_MONOMER or MetaCyc_GJEW_4816_MONOMER or MetaCyc_GJEW_4859_MONOMER or MetaCyc_GJEW_4860_MONOMER or MetaCyc_GJEW_4861_MONOMER or MetaCyc_GJEW_243_MONOMER or MetaCyc_GJEW_4468_MONOMER or MetaCyc_GJEW_4470_MONOMER

731. 2-Deoxy-D-glucose 6-phosphate phosphohydrolase, EC 3.1.3.68
   H2O + 2-deoxy-D-glucose 6-phosphate <-> phosphate + 2-deoxy-D-glucose  (intracellular)
   Genes: MetaCyc_GJEW_1816_MONOMER

732. MNXR62122_i, EC 2.7.1.16
   H(+) + L-xylulose 5-phosphate(2-) + ADP <-> L(or D)-ribulose + ATP  (intracellular)
   Genes: MetaCyc_GJEW_90_MONOMER

733. MNXR62415_i, EC 3.2.1.52
   H2O + an N-acetyl-D-galactosalaminyl-[glycoprotein] <-> Polysaccharide + N-acetyl-beta-D-galactosamine  (intracellular)
   Genes: MetaCyc_GJEW_2039_MONOMER

734. MNXR5448_i, EC 2.7.1.16
   H(+) + ADP + L-ribulose 5-phosphate(2-) <-> ATP + L-ribulose  (intracellular)

735. MNXR5440_i, EC 5.3.1.4
   L-ribulose <-> L-arabinopyranose  (intracellular)
   Genes: MetaCyc_GJEW_89_MONOMER

736. MNXR62645_i, EC 3.2.1.52
   H2O + beta-D-GlcpNAc-(1->4)-beta-D-GlcpNAc-(1->4)-beta-D-GlcpNAc <-> N-acetyl-D-glucosamine + N,N'-diacetylchitobiose  (intracellular)
   Genes: MetaCyc_GJEW_2039_MONOMER

737. MNXR24228_i, EC 3.5.1.28
   GlcNAc-1,6-anhMurNAc-L-Ala-γ-D-Glu-DAP-D-Ala + H2O <-> N-acetyl-β-D-glucosamine(anhydrous)-N-acetylmuramate + L-alanyl-gamma-D-glutamyl-meso-diaminopimelate-D-alanine  (intracellular)
   Genes: MetaCyc_GJEW_139_MONOMER or MetaCyc_GJEW_2629_MONOMER or MetaCyc_GJEW_2893_MONOMER or MetaCyc_GJEW_4416_MONOMER

738. MNXR63890_i, EC 3.2.1.52
   N-acetyl-beta-D-glucosamine + 1,6-anhydro-N-acetyl-beta-muramate <-> N-acetyl-β-D-glucosamine(anhydrous)-N-acetylmuramate + H2O  (intracellular)
   Genes: MetaCyc_GJEW_2039_MONOMER

739. MNXR26737_i, EC 3.4.17.13
   H2O + L-alanyl-gamma-D-glutamyl-meso-diaminopimelate-D-alanine <-> L-alanyl-gamma-D-glutamyl-meso-diaminopimelate + D-alanine zwitterion  (intracellular)
   Genes: MetaCyc_GJEW_1227_MONOMER

740. MNXR26670_i
   L-alanyl-D-glutamate + meso-2,6-diaminopimelic acid dizwitterion <-> L-alanyl-gamma-D-glutamyl-meso-diaminopimelate + H2O  (intracellular)
   Genes: MetaCyc_GJEW_1400_MONOMER

741. MNXR19855_i, EC 3.4.17.13
   D-alanine zwitterion + N-Acetyl-D-glucosaminyl-N-acetylmuramoyl-L-Ala-D-glutamyl-6-carboxy-L-lysine <-> N-Acetyl-D-glucosaminyl-N-acetylmuramoyl-L-Ala-D-glutamyl-6-carboxy-L-lysyl-D-alanine + H2O  (intracellular)
   Genes: MetaCyc_GJEW_1227_MONOMER

742. MNXR62278_i, EC 3.4.16.4
   H(+) + a peptidoglycan with D,D cross-link (S. aureus) + 4 D-alanine zwitterion + Undecaprenyl diphosphate <-> 2 a peptidoglycan dimer (S. aureus) + 3 H2O  (intracellular)
   Genes: MetaCyc_GJEW_553_MONOMER or MetaCyc_GJEW_837_MONOMER or MetaCyc_GJEW_2229_MONOMER or MetaCyc_GJEW_3359_MONOMER

743. MNXR19851_i, EC 3.4.16.4
   D-alanine zwitterion + a N-acetylglucosamine--N-acetylmuramyl-(tetrapeptide) pyrophosphoryl-undecaprenol <-> a lipid II + H2O  (intracellular)
   Genes: MetaCyc_GJEW_553_MONOMER or MetaCyc_GJEW_837_MONOMER or MetaCyc_GJEW_2229_MONOMER or MetaCyc_GJEW_3359_MONOMER

744. MNXR62358_i, EC 3.4.16.4
   H(+) + a peptidoglycan with D,D cross-link (E. faecium) + 4 D-alanine zwitterion + Undecaprenyl diphosphate <-> 2 a peptidoglycan dimer (E. faeciums) + 3 H2O  (intracellular)
   Genes: MetaCyc_GJEW_553_MONOMER or MetaCyc_GJEW_837_MONOMER or MetaCyc_GJEW_2229_MONOMER or MetaCyc_GJEW_3359_MONOMER

745. MNXR62348_i, EC 3.4.16.4
   a peptidoglycan dimer (meso-diaminopimelate containing) + 2 H2O <-> a peptidoglycan with D,D cross-links (meso-diaminopimelate containing) + 2 D-alanine zwitterion + Undecaprenyl diphosphate  (intracellular)
   Genes: MetaCyc_GJEW_553_MONOMER or MetaCyc_GJEW_837_MONOMER or MetaCyc_GJEW_2229_MONOMER or MetaCyc_GJEW_3359_MONOMER

746. MNXR21182_i
   4 H2O + 2 a peptidoglycan dimer (mycobacteria) <-> H(+) + a peptidoglycan with D,D cross-links (mycobacteria) + 4 D-alanine zwitterion + ω, mono-trans,octa-cis-decaprenyl diphosphate  (intracellular)

747. MNXR21372_i, EC 2.4.1.-
   H(+) + ω, mono-trans,octa-cis-decaprenyl diphosphate + a peptidoglycan dimer (mycobacteria) <-> 2 N-acetylglucosamine--N-acetylmuramyl-(pentapeptide) pyrophosphoryl-decaprenol  (intracellular)

748. MNXR21181_i
   4 H2O + 2 a peptidoglycan dimer (mycobacteria) <-> H(+) + a peptidoglycan with L,D cross-links (mycobacteria) + 4 D-alanine zwitterion + ω, mono-trans,octa-cis-decaprenyl diphosphate  (intracellular)

749. MNXR61525_i, EC 2.4.1.129
   undecaprenyldiphosphonato-N-acetyl-(N-acetylglucosaminyl)muramoyl-L-alanyl-gamma-D-glutamyl-L-lysyl-D-alanyl-D-alanine + peptidoglycan <-> peptidoglycan + Undecaprenyl diphosphate  (intracellular)
   Genes: MetaCyc_GJEW_3678_MONOMER

750. MNXR63920_i, EC 2.4.1.129
   H(+) + a peptidoglycan dimer (meso-diaminopimelate containing) + Undecaprenyl diphosphate <-> 2 N-acetylmuramoyl-L-alanyl-D-glutamyl-meso-2,6-diaminopimelyl-D-alanyl-D-alanine-diphosphoundecaprenyl-N-acetylglucosamine  (intracellular)
   Genes: MetaCyc_GJEW_3385_MONOMER

751. MNXR61712_i, EC 3.2.1.52
   an N-acetyl-β-D-hexosaminide + H2O <-> an N-acetyl-β-D-hexosamine + A  (intracellular)
   Genes: MetaCyc_GJEW_2039_MONOMER

752. MNXR20567_i, EC 2.7.1.59
   H(+) + N-acetyl-D-glucosamine 6-phosphate + ADP <-> N-acetyl-beta-D-glucosamine + ATP  (intracellular)
   Genes: MetaCyc_GJEW_2027_MONOMER

753. MNXR62042_i, EC 2.4.1.90
   H(+) + N-acetyllactosamine + UDP <-> N-acetyl-beta-D-glucosamine + UDP-alpha-D-galactose  (intracellular)
   Genes: MetaCyc_GJEW_4051_MONOMER

754. MNXR63879_i, EC 2.4.1.44
   H(+) + UDP + galactosyl-glucosyl-(heptosyl)3-Kdo2-lipid A-bisphosphate <-> UDP-alpha-D-galactose + glucosyl-(heptosyl)3-Kdo2-lipid A-bisphosphate  (intracellular)

755. MNXR37957_i, EC 2.7.1.-
   H(+) + ADP + glucosyl-(heptosyl)3-Kdo2-lipid A-bisphosphate <-> ATP + glucosyl-(heptosyl)3-Kdo2-lipid A-phosphate  (intracellular)
   Genes: MetaCyc_GJEW_4053_MONOMER

756. MNXR37956_i, EC 2.4.-.-
   H(+) + ADP + glucosyl-(heptosyl)3-Kdo2-lipid A-phosphate <-> ADP-L-glycero-beta-D-manno-heptose + glucosyl-(heptosyl)2-Kdo2-lipid A-phosphate  (intracellular)
   Genes: MetaCyc_GJEW_4058_MONOMER

757. MNXR37955_i, EC 2.7.1.-
   H(+) + ADP + glucosyl-(heptosyl)2-Kdo2-lipid A-phosphate <-> ATP + glucosyl-(heptosyl)2-Kdo2-lipid A  (intracellular)
   Genes: MetaCyc_GJEW_4056_MONOMER

758. MNXR63878_i, EC 2.4.1.-
   H(+) + UDP + glucosyl-(heptosyl)2-Kdo2-lipid A <-> UDP-D-glucose(2-) + (heptosyl)2-Kdo2-lipid A  (intracellular)
   Genes: MetaCyc_GJEW_4057_MONOMER

759. MNXR37951_i, EC 2.-.-.-
   H(+) + ADP + (heptosyl)2-Kdo2-lipid A <-> ADP-L-glycero-beta-D-manno-heptose + heptosyl-Kdo2-lipid A  (intracellular)
   Genes: MetaCyc_GJEW_4048_MONOMER or MetaCyc_GJEW_4049_MONOMER

760. MNXR37961_i, EC 2.4.-.-
   H(+) + ADP + lipid A-core <-> ADP-L-glycero-beta-D-manno-heptose + galactosyl-(glucosyl)3-(heptosyl)3-Kdo2-lipid A-bisphosphate  (intracellular)

761. MNXR63881_i, EC 2.4.1.58
   H(+) + UDP + galactosyl-(glucosyl)3-(heptosyl)3-Kdo2-lipid A-bisphosphate <-> UDP-D-glucose(2-) + galactosyl-(glucosyl)2-(heptosyl)3-Kdo2-lipid A-bisphosphate  (intracellular)
   Genes: MetaCyc_GJEW_4054_MONOMER

762. MNXR63880_i, EC 2.4.1.73
   H(+) + UDP + galactosyl-(glucosyl)2-(heptosyl)3-Kdo2-lipid A-bisphosphate <-> UDP-D-glucose(2-) + galactosyl-glucosyl-(heptosyl)3-Kdo2-lipid A-bisphosphate  (intracellular)
   Genes: MetaCyc_GJEW_4055_MONOMER

763. MNXR61899_i, EC 2.4.1.12
   cellulose + UDP <-> cellulose + UDP-D-glucose(2-)  (intracellular)
   Genes: MetaCyc_GJEW_4548_MONOMER or MetaCyc_GJEW_4549_MONOMER

764. MNXR61586_i, EC 2.4.1.58
   UDP + D-glucosyllipopolysaccharide <-> a lipopolysaccharide + UDP-D-glucose(2-)  (intracellular)
   Genes: MetaCyc_GJEW_4054_MONOMER

765. MNXR37953_i, EC 2.4.-.-
   2 H(+) + ADP-L-glycero-beta-D-manno-heptose + Kdo2-lipid A(6-) <-> ADP + heptosyl-Kdo2-lipid A  (intracellular)
   Genes: MetaCyc_GJEW_4049_MONOMER

766. MNXR63918_i, EC 3.1.2.-
   H2O + 3-trans,5-cis-tetradecadienoyl-CoA <-> H(+) + CoA + 3-trans,5-cis-tetradecadienoate  (intracellular)
   Genes: MetaCyc_GJEW_388_MONOMER

767. RXN-14026
   CMP + H2O <-> cytidine + phosphate  (intracellular)

768. Adenosine 3',5'-bisphosphate 3'-phosphohydrolase, EC 3.1.3.7
   H2O + adenosine 3',5'-bisphosphate <-> AMP + phosphate  (intracellular)
   Genes: MetaCyc_GJEW_4381_MONOMER

769. D-glycero-beta-D-manno-heptose-7-phosphate aldose-ketose-isomerase, EC 5.3.1.28
   sedoheptulose 7-phosphate(2-) <-> D-glycero-D-manno-heptose 7-phosphate  (intracellular)
   Genes: MetaCyc_GJEW_247_MONOMER

770. MNXR58824_i, EC 2.7.1.167
   H(+) + D-glycero-beta-D-manno-heptose 1,7-bisphosphate + ADP <-> D-glycero-D-manno-heptose 7-phosphate + ATP  (intracellular)
   Genes: MetaCyc_GJEW_3231_MONOMER

771. MNXR9194_i, EC 5.4.99.29
   a 23S rRNA pseudouridine746 <-> a 23S rRNA uridine746  (intracellular)
   Genes: MetaCyc_GJEW_2013_MONOMER or MetaCyc_GJEW_2833_MONOMER or MetaCyc_GJEW_4306_MONOMER

772. MNXR9199_i, EC 5.4.99.22
   a pseudouridine2605 in 23S rRNA <-> a 23S rRNA uridine2605  (intracellular)
   Genes: MetaCyc_GJEW_2013_MONOMER or MetaCyc_GJEW_2833_MONOMER or MetaCyc_GJEW_4306_MONOMER

773. MNXR19906_i, EC 3.4.21.88
   cleaved repressor LexA <-> repressor LexA  (intracellular)
   Genes: MetaCyc_GJEW_4527_MONOMER

774. MNXR21744_i, EC 5.4.99.23
   a 23S rRNA pseudouridine1911/1915/1917 <-> a 23S rRNA uridine1911/1915/1917  (intracellular)
   Genes: MetaCyc_GJEW_2013_MONOMER or MetaCyc_GJEW_2833_MONOMER or MetaCyc_GJEW_4306_MONOMER

775. MNXR9197_i, EC 5.4.99.20
   a 23S rRNA pseudouridine2457 <-> a 23S rRNA uridine2457  (intracellular)
   Genes: MetaCyc_GJEW_2013_MONOMER or MetaCyc_GJEW_2833_MONOMER or MetaCyc_GJEW_4306_MONOMER

776. MNXR21745_i, EC 5.4.99.24
   a 23S rRNA pseudouridine955/2504/2580 <-> a 23S rRNA uridine955/2504/2580  (intracellular)
   Genes: MetaCyc_GJEW_2013_MONOMER or MetaCyc_GJEW_2061_MONOMER or MetaCyc_GJEW_2833_MONOMER or MetaCyc_GJEW_4306_MONOMER

777. MNXR9198_i, EC 5.4.99.21
   a 23S rRNA pseudouridine2604 <-> a uridine2604 in 23S rRNA  (intracellular)
   Genes: MetaCyc_GJEW_2013_MONOMER or MetaCyc_GJEW_2833_MONOMER or MetaCyc_GJEW_4306_MONOMER

778. MNXR62778_i
   H(+) + H2O + N-methylmyosmine <-> H(+) + pseudooxynicotine  (intracellular)

779. MNXR24214_i, EC 3.1.3.-
   H2O + 6-phosphonatooxy-D-gluconate <-> D-gluconate + phosphate  (intracellular)
   Genes: MetaCyc_GJEW_4194_MONOMER

780. MNXR61838_i, EC 5.99.1.3
   ATP + double-stranded DNA <-> a negatively supercoiled DNA + ADP + phosphate  (intracellular)
   Genes: MetaCyc_GJEW_2419_MONOMER or MetaCyc_GJEW_4177_MONOMER

781. MNXR20040_i, EC 5.99.1.2
   a negatively supercoiled DNA <-> a relaxed DNA  (intracellular)
   Genes: MetaCyc_GJEW_1506_MONOMER or MetaCyc_GJEW_3206_MONOMER or MetaCyc_GJEW_3214_MONOMER or MetaCyc_GJEW_3456_MONOMER or MetaCyc_GJEW_1340_MONOMER

782. MNXR9190_i, EC 5.4.99.25
   a tRNA pseudouridine55 <-> a tRNA uridine55  (intracellular)
   Genes: MetaCyc_GJEW_3004_MONOMER

783. MNXR9191_i, EC 5.4.99.26
   a tRNA pseudouridine65 <-> a tRNA uridine65  (intracellular)
   Genes: MetaCyc_GJEW_3004_MONOMER

784. MNXR9192_i, EC 5.4.99.27
   a tRNA pseudouridine13 <-> a tRNA uridine13  (intracellular)
   Genes: MetaCyc_GJEW_3004_MONOMER

785. MNXR9193_i, EC 5.4.99.28
   a tRNA pseudouridine32 <-> a tRNA uridine32  (intracellular)
   Genes: MetaCyc_GJEW_3004_MONOMER

786. MNXR61895_i, EC 4.2.1.-
   H2O + crotonobetainyl-CoA <-> L-carnitinyl-CoA  (intracellular)
   Genes: MetaCyc_GJEW_58_MONOMER

787. beta-Lactamhydrolase, EC 3.5.2.6
   beta-lactam + H2O <-> a substituted β-amino acid  (intracellular)
   Genes: MetaCyc_GJEW_4390_MONOMER

788. MNXR49336_i, EC 5.2.1.8
   peptidylproline (ω = 180) <-> peptidylproline (ω = 0)  (intracellular)
   Genes: MetaCyc_GJEW_50_MONOMER or MetaCyc_GJEW_276_MONOMER or MetaCyc_GJEW_290_MONOMER or MetaCyc_GJEW_3504_MONOMER or MetaCyc_GJEW_3506_MONOMER or MetaCyc_GJEW_3521_MONOMER or MetaCyc_GJEW_3969_MONOMER or MetaCyc_GJEW_78_MONOMER or MetaCyc_GJEW_4373_MONOMER

789. MNXR22022_i, EC 3.1.1.1
   H2O + benzyl-6-hydroxy-2-cyclohexene-on-oyl <-> H(+) + benzyl alcohol + 6-hydroxy-2-cyclohexen-one-carboxylate  (intracellular)
   Genes: MetaCyc_GJEW_3660_MONOMER

790. MNXR22021_i, EC 3.1.1.1
   H2O + salicyl-6-hydroxy-2-cyclohexene-on-oyl <-> H(+) + salicyl alcohol + 6-hydroxy-2-cyclohexen-one-carboxylate  (intracellular)
   Genes: MetaCyc_GJEW_3660_MONOMER

791. MNXR37688_i, EC 6.2.1.26
   ADP + phosphate + 4-(2'-carboxyphenyl)-4-oxobutyryl-CoA <-> CoA + 2-succinatobenzoate + ATP  (intracellular)
   Genes: MetaCyc_GJEW_2452_MONOMER

792. MNXR63865_i, EC 3.4.23.51
   a C terminal 32 aminoacid peptide + a large subunit of hydrogenase 3 <-> a precursor of large subunit of hydrogenase 3 + H2O  (intracellular)
   Genes: MetaCyc_GJEW_2910_MONOMER

793. MNXR24216_i, EC 3.2.2.20
   3-methyladenine + a DNA containing a purinic site <-> a DNA with alkylated adenine + H2O  (intracellular)
   Genes: MetaCyc_GJEW_4349_MONOMER

794. MNXR24324_i, EC 3.1.13.1
   AMP + RNase II substrate with no poly-A tail <-> RNase II poly-A substrate mRNA  (intracellular)
   Genes: MetaCyc_GJEW_1874_MONOMER or MetaCyc_GJEW_3418_MONOMER or MetaCyc_GJEW_1362_MONOMER

795. MNXR20037_i, EC 5.3.3.14
   a cis-Δ3-decenoyl-[acp] <-> a trans-Δ2-decenoyl-[acp]  (intracellular)

796. MNXR55552_i, EC 2.7.6.5
   H(+) + guanosine 3',5'-bis(diphosphate) + AMP <-> ATP + GDP(2-)  (intracellular)
   Genes: MetaCyc_GJEW_4078_MONOMER or MetaCyc_GJEW_2997_MONOMER

797. MNXR63988_i, EC 1.17.4.-
   H2O + dGDP + an oxidized NrdH glutaredoxin-like protein <-> GDP(2-) + a reduced NrdH glutaredoxin-like protein  (intracellular)

798. MNXR62119_i, EC 1.17.4.-
   CDP + an oxidized NrdH glutaredoxin-like protein <-> H2O + dCDP + a reduced NrdH glutaredoxin-like protein  (intracellular)

799. MNXR63986_i, EC 1.17.4.-
   UDP + a reduced NrdH glutaredoxin-like protein <-> H2O + dUDP + an oxidized NrdH glutaredoxin-like protein  (intracellular)

800. MNXR63987_i, EC 1.17.4.-
   H2O + dADP + an oxidized NrdH glutaredoxin-like protein <-> ADP + a reduced NrdH glutaredoxin-like protein  (intracellular)

801. RXN-14063
   adenosylcobinamide + GTP <-> adenosylcobinamide phosphate(1-) + GDP(2-) + H(+)  (intracellular)

802. MNXR61609_i, EC 2.7.1.156
   H(+) + a purine diphosphate + adenosylcobinamide phosphate(1-) <-> a purine triphosphate + adenosylcobinamide  (intracellular)
   Genes: MetaCyc_GJEW_2236_MONOMER

803. MNXR62102_i, EC 2.5.1.17
   ATP + cob(I)yrinate a,c-diamide <-> adenosylcob(III)yrinate a,c-diamide + triphosphate(4-)  (intracellular)
   Genes: MetaCyc_GJEW_1336_MONOMER

804. MNXR20632_i, EC 2.7.11.5
   a phosphorylated isocitrate dehydrogenase + ADP <-> an isocitrate dehydrogenase + ATP  (intracellular)
   Genes: MetaCyc_GJEW_4323_MONOMER

805. MNXR24194_i, EC 5.99.1.-
   a DNA segment <-> a DNA segment in reverse orientation  (intracellular)
   Genes: MetaCyc_GJEW_2891_MONOMER

806. MNXR61951_i, EC 2.4.1.-
   H(+) + dTDP + alpha-D-FucNAc4-(1->4)-beta-D-ManNAcA-(1->4)-D-GlcNAc-undecaprenyl diphosphate <-> beta-D-ManNAcA-(1->4)-alpha-D-GlcNAc-1-diphospho-ditrans,octacis-undecaprenol + dTDP-4-acetamido-4,6-dideoxy-D-galactose  (intracellular)
   Genes: MetaCyc_GJEW_3951_MONOMER

807. MNXR20822_i, EC 2.3.1.-
   a (R)-3-hydroxycerotoyl-[acp] <-> a trans-hexacos-2-enoyl-[acp] + H2O  (intracellular)

808. L-Leucyl-tRNA:protein leucyltransferase, EC 2.3.2.6
   Leu-tRNA(Leu) + protein polypeptide chain <-> L-leucyl-protein + polynucleotide  (intracellular)
   Genes: MetaCyc_GJEW_2372_MONOMER

809. MNXR63853_i
   polynucleotide <-> tRNA containing 5,6-dihydrouridine  (intracellular)
   Genes: MetaCyc_GJEW_3433_MONOMER or MetaCyc_GJEW_4521_MONOMER

810. MNXR61873_i, EC 3.1.1.29
   H2O + N-substituted aminoacyl-tRNA <-> an N-substituted amino acid + polynucleotide  (intracellular)
   Genes: MetaCyc_GJEW_1249_MONOMER

811. MNXR38070_i, EC 3.1.6.2
   H2O + 3-β-hydroxyandrost-5-en-17-one 3-sulfate <-> 3 H(+) + dehydroepiandrosterone + sulfate  (intracellular)
   Genes: MetaCyc_GJEW_3941_MONOMER

812. aryl-sulfate sulfohydrolase, EC 3.1.6.1
   H(+) + phenol + sulfate <-> aryl sulfate + H2O  (intracellular)
   Genes: MetaCyc_GJEW_887_MONOMER or MetaCyc_GJEW_2119_MONOMER or MetaCyc_GJEW_3941_MONOMER or MetaCyc_GJEW_4158_MONOMER

813. MNXR62606_i, EC 3.1.1.29
   H2O + Asn-tRNA(Asn) <-> 2 H(+) + L-asparagine zwitterion + tRNA(Asn)  (intracellular)
   Genes: MetaCyc_GJEW_1249_MONOMER

814. MNXR9339_i, EC 3.1.3.73
   H2O + adenosylcobalamin 5'-phosphate <-> adenosylcobalamin + phosphate  (intracellular)

815. MNXR48354_i, EC 5.4.99.12
   a tRNA pseudouridine38-40 <-> a tRNA uridine38-40  (intracellular)
   Genes: MetaCyc_GJEW_82_MONOMER or MetaCyc_GJEW_3004_MONOMER or MetaCyc_GJEW_3341_MONOMER or MetaCyc_GJEW_2513_MONOMER or MetaCyc_GJEW_2940_MONOMER

816. MNXR19655_i, EC 3.1.22.4
   DNA combined with exogenous DNA to form a recombinational junction <-> resolution of recombinational junction formation of two intact strands  (intracellular)
   Genes: MetaCyc_GJEW_1143_MONOMER or MetaCyc_GJEW_1146_MONOMER

817. MNXR24096_i, EC 1.14.13.105
   H(+) + 3-isopropenyl-6-oxoheptanoate <-> 7-hydroxy-4-isopropenyl-7-methyloxepan-2-one  (intracellular)

818. MNXR20792_i
   (S)-4,5-dihydroxypentane-2,3-dione <-> (2S,4S)-2-methyl-2,4-dihydroxydihydrofuran-3-one  (intracellular)

819. MNXR20794_i
   H2O + (2S,4S)-2-methyl-2,4-dihydroxydihydrofuran-3-one <-> (2S,4S)-2-methyl-2,3,3,4-tetrahydroxytetrahydrofuran  (intracellular)

820. MNXR63184_i
   2-acylglycerol <-> a monoacylglycerol  (intracellular)

821. MNXR63002_i
   2-Hydroxy-2,4-pentadienoate <-> (3Z)-2-oxopent-3-enoate  (intracellular)

822. ATP:protein phosphotransferase, EC 2.7.1.13, 2.7.11.1, 2.7.11.10, 2.7.11.11, 2.7.11.12, 2.7.11.13, 2.7.11.17, 2.7.11.21, 2.7.11.22, 2.7.11.24, 2.7.11.25, 2.7.11.30, 2.7.11.8, 2.7.11.9, 2.7.12.1, 2.7.12.2
   ATP + protein polypeptide chain <-> a phosphoprotein + ADP  (intracellular)
   Genes: MetaCyc_GJEW_3882_MONOMER

823. R07408, EC 1.4.3.10, 1.5.99.6, 2.6.1.82
   1-pyrroline + H2O <-> 4-ammoniobutanal  (intracellular)

824. MNXR20038_i, EC 5.3.4.1
   a protein with correct disulfide bonds <-> a protein with incorrect disulfide bonds  (intracellular)
   Genes: MetaCyc_GJEW_3881_MONOMER

825. MNXR20666_i, EC 3.1.3.48
   H2O + a protein-L-tyrosine phosphate <-> a [protein]-L-tyrosine + phosphate  (intracellular)
   Genes: MetaCyc_GJEW_954_MONOMER

826. MNXR63326_i
   H2O + 1D-myo-inositol (2) monophosphate <-> myo-inositol + phosphate  (intracellular)

827. MNXR62244_i, EC 3.1.3.25
   myo-inositol + phosphate <-> 1D-myo-inositol (5)-monophosphate + H2O  (intracellular)
   Genes: MetaCyc_GJEW_974_MONOMER

828. MNXR58022_i, EC 3.1.3.25
   H2O + 1D-myo-inositol 6-phosphate(2-) <-> myo-inositol + phosphate  (intracellular)
   Genes: MetaCyc_GJEW_974_MONOMER

829. MNXR37344_i, EC 3.1.3.25
   H2O + myo-inositol monophosphate <-> myo-inositol + phosphate  (intracellular)
   Genes: MetaCyc_GJEW_974_MONOMER

830. MNXR24139_i, EC 3.2.2.23
   an AP(apurinic or apyrimidinic) site created by glycosylic bond cleavage <-> a damaged DNA (purine or pyrimidine)  (intracellular)
   Genes: MetaCyc_GJEW_4061_MONOMER

831. MNXR62124_i
   (S)-4,5-dihydroxypentane-2,3-dione <-> (2R,4S)-2-methyl-2,4-dihydroxydihydrofuran-3-one  (intracellular)

832. MNXR62125_i
   H2O + (2R,4S)-2-methyl-2,4-dihydroxydihydrofuran-3-one <-> (2R,4S)-2-methyltetrahydrofuran-2,3,3,4-tetrol  (intracellular)

833. MNXR24544_i, EC 2.3.1.-
   a (R)-3-hydroxylignoceroyl-[acp] <-> a trans-tetracos-2-enoyl-[acp] + H2O  (intracellular)

834. MNXR24494_i, EC 2.3.1.-
   a (R)-3-hydroxyarachidoyl-[acp] <-> a trans-eicos-2-enoyl-[acp] + H2O  (intracellular)

835. MNXR61929_i, EC 4.1.99.3
   cyclobutadipyrimidine <-> DNA-Adjacent-Pyrimidines  (intracellular)
   Genes: MetaCyc_GJEW_639_MONOMER

836. MNXR2316_i, EC 6.3.3.2
   (6R)-5,10-methenyltetrahydrofolate + ADP + phosphate <-> (6S)-5-formyltetrahydrofolate(2-) + ATP  (intracellular)
   Genes: MetaCyc_GJEW_3166_MONOMER

837. MNXR36979_i, EC 5.1.3.9
   N-acyl-D-glucosamine 6-phosphate <-> an N-acyl-D-mannosamine 6-phosphate  (intracellular)
   Genes: MetaCyc_GJEW_3394_MONOMER

838. MNXR20574_i, EC 2.7.1.60
   H(+) + ADP + an N-acyl-D-mannosamine 6-phosphate <-> ATP + an N-acyl-D-mannosamine  (intracellular)
   Genes: MetaCyc_GJEW_3393_MONOMER

839. MNXR2850_i, EC 5.3.1.12
   D-galacturonate <-> D-tagaturonate  (intracellular)

840. MNXR19648_i, EC 3.1.21.2
   an AP(apurinic or apyrimidinic) site created by glycosylic bond cleavage <-> AP site removed from DNA  (intracellular)
   Genes: MetaCyc_GJEW_2103_MONOMER

841. D-arabinose-5-phosphate aldose-ketose-isomerase, EC 5.3.1.13
   D-arabinose 5-phosphate <-> D-ribulose 5-phosphate(2-)  (intracellular)
   Genes: MetaCyc_GJEW_2901_MONOMER or MetaCyc_GJEW_3374_MONOMER

842. MNXR4586_i, EC 2.7.1.16, 2.7.1.47
   H(+) + D-ribulose 5-phosphate(2-) + ADP <-> ATP + D-ribulose  (intracellular)

843. MNXR23435_i, EC 3.1.3.1
   ethanol + phosphate <-> ethyl phosphate(2-) + H2O  (intracellular)
   Genes: MetaCyc_GJEW_2948_MONOMER or MetaCyc_GJEW_3348_MONOMER

844. MNXR62919_i, EC 3.1.3.27
   H2O + phosphatidylglycerophosphate (1-octadecenoyl(9Z), 2-palmitoyl) <-> phosphate + 1-18:1-2-16:0-phosphatidylglycerol  (intracellular)
   Genes: MetaCyc_GJEW_1350_MONOMER or MetaCyc_GJEW_315_MONOMER

845. MNXR11325_i, EC 2.7.8.26
   H(+) + GMP(3-) + adenosylcobalamin 5'-phosphate <-> adenosylcobinamide-GDP + alpha-ribazole 5'-phosphate(2-)  (intracellular)
   Genes: MetaCyc_GJEW_2237_MONOMER

846. MNXR49853_i, EC 3.4.-.-
   H2O + peptidoglycan D-alanyl-DAP crosslink <-> peptidoglycan tetrapeptide, glycan chain 1 + peptidoglycan tetrapeptide, glycan chain 2  (intracellular)
   Genes: MetaCyc_GJEW_2150_MONOMER

847. MNXR63873_i, EC 2.7.7.-
   single-stranded DNA <-> a short RNA Segment  (intracellular)
   Genes: MetaCyc_GJEW_3246_MONOMER

848. MNXR56429_i, EC 3.1.3.3
   H(+) + serine zwitterion + phosphate <-> H(+) + O-phosphonatooxyserine(2-) + H2O  (intracellular)
   Genes: MetaCyc_GJEW_4645_MONOMER

849. MNXR62226_i, EC 4.1.2.25
   glycolaldehyde + 2-amino-6-(hydroxymethyl)-7,8-dihydropteridin-4-ol <-> 7,8-dihydromonapterin  (intracellular)
   Genes: MetaCyc_GJEW_3237_MONOMER

850. MNXR63869_i, EC 3.9.1.-
   GMP(3-) + N(alpha)-acetyl-L-lysine methyl ester <-> N(epsilon)-(5'-guanylyl)-N(alpha)-acetyl-L-lysine methyl ester + H2O  (intracellular)
   Genes: MetaCyc_GJEW_2043_MONOMER

851. MNXR20621_i, EC 1.11.1.7
   2 H2O + 2 a phenoxyl radical of a phenolic donor <-> a phenolic donor + hydrogen peroxide  (intracellular)
   Genes: MetaCyc_GJEW_2665_MONOMER

852. MNXR24217_i, EC 3.2.1.-
   a peptidoglycan polymer <-> a peptidoglycan polymer with GlcNAc end + a peptidoglycan polymer with 1,6-anhydromuropeptide end  (intracellular)
   Genes: MetaCyc_GJEW_229_MONOMER or MetaCyc_GJEW_2893_MONOMER or MetaCyc_GJEW_3027_MONOMER or MetaCyc_GJEW_4649_MONOMER

853. BIOMASS_REACTION
   glycine + L-tyrosine zwitterion + L-aspartate(1-) + L-lysinium(1+) + L-threonine zwitterion + L-isoleucine zwitterion + L-leucine zwitterion + L-valine zwitterion + L-argininium(1+) + L-asparagine zwitterion + glutamate(1-) + L-glutamine zwitterion + L-proline + L-histidine zwitterion + L-alanine zwitterion + L-serine + L-cysteine zwitterion + L-methionine zwitterion + L-phenylalanine + L-tryptophan zwitterion + AMP + GMP(3-) + CMP + UMP(2-) + dAMP + dGMP(2-) + dCMP(2-) + dTMP + glycogen + ATP -> ADP + phosphate + biomass  (biomass)

854. MNXR20341_i, EC 3.6.1.11
   H2O + long chain polyphosphate <-> long chain polyphosphate + phosphate  (intracellular)
   Genes: MetaCyc_GJEW_2687_MONOMER

855. MNXR20651_i, EC 2.7.4.1
   ATP + long chain polyphosphate <-> long chain polyphosphate + ADP  (intracellular)
   Genes: MetaCyc_GJEW_2686_MONOMER

856. MNXR19827_i, EC 3.4.11.-, 3.4.11.2, 3.4.21.-
   polypeptide <-> 2 polypeptide  (intracellular)
   Genes: MetaCyc_GJEW_177_MONOMER or MetaCyc_GJEW_3406_MONOMER or MetaCyc_GJEW_3407_MONOMER

857. MNXR63593_i, EC 1.11.1.7
   hydrogen peroxide + 2 Betanidin <-> betanidin quinone + 2 H2O + Betanidin  (intracellular)
   Genes: MetaCyc_GJEW_2665_MONOMER